Cytoskeleton in muscle cells - Streptomyces sp. 769
KEGG pathway stre04820
Organism: Streptomyces sp. 769 (Prokaryotes > Bacteria > Actinomycetota > Streptomyces)
Derived from the reference map by orthology, which does not show that the pathway is active here.
Class: Cellular Processes > Cell motility

[Genes]
GZL_07344: hypothetical protein [K06236]
GZL_05363: phosphopyruvate hydratase [K01689; EC 4.2.1.11]
